Fucose and Rhamnose Degradation (PW418016)

Organism: Oxalobacter formigenes HOxBLS
Category: Metabolic
Propagated by homology from PW000826

Summary
In E. coli, L-fucose and L-rhamnose are metabolized through parallel pathways. The pathways converge after their corresponding aldolase reactions yielding the same products: lactaldehye. Proton symporter can facilitate the import of alpha-L-rhamnopyranose, methylpentose and beta-L-rhamnopyranose into cell for further metabolism, which allow E.coli to grow with carbon and energy. For alpha-L-rhamnopyranose, it is isomerized by a l-rhamnose mutarotase resulting in a beta-L-rhamnopyranose which is then isomerized into a keto-L-rhamnulose by a l-rhamnose isomerase. The keto-L-rhamnulose spontaneously changes into a L-rhamnulofuranose which is phosphorylated by a rhamnulokinase resulting in a L-rhamnulose 1-phosphate. This compound reacts with a rhamnulose-1-phosphate aldolase resulting in a dihydroxyacetone phosphate and a lactaldehyde. For beta-L-rhamnopyranose, it is isomerized by a L-fucose mutarotase resulting in a alpha-L-fucopyranose. This compound is then isomerized by an L-fucose isomerase resulting in a L-fuculose which in turn gets phosphorylated into an L-fuculose 1-phosphate through an L-fuculokinase. The compound L-fuculose 1-phosphate reacts with an L-fuculose phosphate aldolase through a dihydroxyacetone phosphate and a lactaldehyde. Two pathways can both be used for degrading L-lactaldehyde, which the aerobic pathway facilitates the conversion from L-lactic acid to pyruvic acid via L-lactate dehydrogenase, and the anaerobic pathway facilitates conversion from lactaldehyde to propane-1,2-diol via lactaldehyde reductase. Under aerobic conditions, L-lactaldehyde is oxidized in two steps to pyruvate, thereby channeling all the carbons from fucose or rhamnose into central metabolic pathways. Under anaerobic conditions, L-lactaldehyde is reduced to L-1,2-propanediol, which is secreted into the environment.